One subsystem of Chang2011_MetabolicNetworkReconstruction_ChlamydomonasReinhardtii (WiFuchs/cvmax), a genome-scale metabolic model of Chlamydomonas reinhardtii: 3 reactions (part 1 of 2).

1. Biomass (autotrophic)
   0.0370622 Acetate [cytosol] + 0.000504182 alpha-Carotene [chloroplast] + 0.273747 L-Alanine [cytosol] + 0.000100836 Antheraxanthin [thylakoid Lumen] + 0.524141 L-Arabinose [cytosol] + 0.150197 L-Arginine [cytosol] + 0.067831 L-Asparagine [cytosol] + 0.067831 L-Aspartate [cytosol] + 0.001185 2'-O-all-cis-5,9,12,15-octadecatetraenoyl-sulfoquinovosyldiacylglycerol (2'-18:4(5,9,12,15)/18:1(11Z)/16:0) [cytosol] + 0.001185 2'-O-all-cis-5,9,12,15-octadecatetraenoyl-sulfoquinovosyldiacylglycerol (2'-18:4(5,9,12,15)/18:1(9Z)/16:0) [cytosol] + 0.00118721 2'-O-all-cis-5,9,12,15-octadecatetraenoyl-sulfoquinovosyldiacylglycerol (2'-18:4(5,9,12,15)/18:2(9Z,12Z)/16:0) [cytosol] + 0.00118944 2'-O-all-cis-5,9,12,15-octadecatetraenoyl-sulfoquinovosyldiacylglycerol (2'-18:4(5,9,12,15)/18:3(9Z,12Z,15Z)/16:0) [cytosol] + 0.00118279 2'-O-all-cis-5,9,12-octadecatrienoyl-sulfoquinovosyldiacylglycerol (2'-18:3(5,9,12)/18:1(11Z)/16:0) [cytosol] + 0.00118279 2'-O-all-cis-5,9,12-octadecatrienoyl-sulfoquinovosyldiacylglycerol (2'-18:3(5,9,12)/18:1(9Z)/16:0) [cytosol] + 0.001185 2'-O-all-cis-5,9,12-octadecatrienoyl-sulfoquinovosyldiacylglycerol (2'-18:3(5,9,12)/18:2(9Z,12Z)/16:0) [cytosol] + 0.00118722 2'-O-all-cis-5,9,12-octadecatrienoyl-sulfoquinovosyldiacylglycerol (2'-18:3(5,9,12)/18:3(9Z,12Z,15Z)/16:0) [cytosol] + 29.9486 ATP [cytosol] + 0.0252635 Butyrate (n-C4:0) [cytosol] + 0.00141171 beta-Carotene [thylakoid Lumen] + 0.0100836 Chlorophyll a [thylakoid Lumen] + 0.0165469 Chlorophyll b [thylakoid Lumen] + 0.104206 CTP [cytosol] + 0.00242254 L-Cysteine [cytosol] + 0.00217969 dATP [cytosol] + 0.00387501 dCTP [cytosol] + 0.0017281 Digalactosyldiacylglycerol (1-(9Z)-octadecenoyl,2-hexadecanoyl, 18:1(9Z)/16:0) [chloroplast] + 0.000299752 Digalactosyldiacylglycerol (1-(9Z)-octadecenoyl,2-(7Z)-hexadecenoyl, 18:1(9Z)/16:1(7Z)) [chloroplast] + 0.000299752 Digalactosyldiacylglycerol (1-(9Z)-octadecenoyl,2-(9Z)-hexadecenoyl, 18:1(9Z)/16:1(9Z)) [chloroplast] + 0.000400552 Digalactosyldiacylglycerol (1-(9Z)-octadecenoyl,2-(7Z,10Z)-hexadecadienoyl, 18:1(9Z)/16:2(7Z,10Z)) [chloroplast] + 0.000200717 Digalactosyldiacylglycerol (1-(9Z)-octadecenoyl,2-(4Z,7Z,10Z)-hexadecatrienoyl, 18:1(9Z)/16:3(4Z,7Z,10Z)) [chloroplast] + 0.000200717 Digalactosyldiacylglycerol (1-(9Z)-octadecenoyl,2-(7Z,10Z,13Z)-hexadecatrienoyl, 18:1(9Z)/16:3(7Z,10Z,13Z)) [chloroplast] + 0.00333054 Digalactosyldiacylglycerol (1-(9Z,12Z)-octadecadienoyl,2-hexadecanoyl, 18:2(9Z,12Z)/16:0) [chloroplast] + 0.00030041 Digalactosyldiacylglycerol (1-(9Z,12Z)-octadecadienoyl,2-(7Z)-hexadecenoyl, 18:2(9Z,12Z)/16:1(7Z)) [chloroplast] + 0.00030041 Digalactosyldiacylglycerol (1-(9Z,12Z)-octadecadienoyl,2-(9Z)-hexadecenoyl, 18:2(9Z,12Z)/16:1(9Z)) [chloroplast] + 0.000535244 Digalactosyldiacylglycerol (1-(9Z,12Z)-octadecadienoyl,2-(7Z,10Z)-hexadecadienoyl, 18:2(9Z,12Z)/16:2(7Z,10Z)) [chloroplast] + 0.000268213 Digalactosyldiacylglycerol (1-(9Z,12Z)-octadecadienoyl,2-(4Z,7Z,10Z)-hexadecatrienoyl, 18:2(9Z,12Z)/16:3(4Z,7Z,10Z)) [chloroplast] + 0.000268213 Digalactosyldiacylglycerol (1-(9Z,12Z)-octadecadienoyl,2-(7Z,10Z,13Z)-hexadecatrienoyl, 18:2(9Z,12Z)/16:3(7Z,10Z,13Z)) [chloroplast] + 0.00240328 Digalactosyldiacylglycerol (1-(9Z,12Z,15Z)-octadecatrienoyl,2-hexadecanoyl, 18:3(9Z,12Z,15Z)/16:0) [chloroplast] + 0.000536431 Digalactosyldiacylglycerol (1-(9Z,12Z,15Z)-octadecatrienoyl,2-(7Z,10Z)-hexadecadienoyl, 18:3(9Z,12Z,15Z)/16:2(7Z,10Z)) [chloroplast] + 0.000739223 Digalactosyldiacylglycerol (1-(9Z,12Z,15Z)-octadecatrienoyl,2-(4Z,7Z,10Z)-hexadecatrienoyl, 18:3(9Z,12Z,15Z)/16:3(4Z,7Z,10Z)) [chloroplast] + 0.000739223 Digalactosyldiacylglycerol (1-(9Z,12Z,15Z)-octadecatrienoyl,2-(7Z,10Z,13Z)-hexadecatrienoyl, 18:3(9Z,12Z,15Z)/16:3(7Z,10Z,13Z)) [chloroplast] + 0.000269407 Digalactosyldiacylglycerol (1-(9Z,12Z,15Z)-octadecatrienoyl,2-(4Z,7Z,10Z,13Z)-hexadecatetraenoyl, 18:3(9Z,12Z,15Z)/16:4(4Z,7Z,10Z,13Z)) [chloroplast] + 0.00387501 dGTP [cytosol] + 7.6956e-05 diacylglyceryl-N,N,N-trimethylhomoserine (16:0/18:1(11Z)) [cytosol] + 7.6956e-05 diacylglyceryl-N,N,N-trimethylhomoserine (16:0/18:1(9Z)) [cytosol] + 0.00111119 diacylglyceryl-N,N,N-trimethylhomoserine (16:0/18:2(9Z,12Z)) [cytosol] + 0.00389987 diacylglyceryl-N,N,N-trimethylhomoserine (16:0/18:3(5Z,9Z,12Z)) [cytosol] + 0.00209495 diacylglyceryl-N,N,N-trimethylhomoserine (16:0/18:4(5Z,9Z,12Z,15Z)) [cytosol] + 7.43346e-05 diacylglyceryl-N,N,N-trimethylhomoserine (18:1(11Z)/18:1(11Z)) [cytosol] + 7.43346e-05 diacylglyceryl-N,N,N-trimethylhomoserine (18:1(11Z)/18:1(9Z)) [cytosol] + 0.000201233 diacylglyceryl-N,N,N-trimethylhomoserine (18:1(11Z)/18:2(9Z,12Z)) [cytosol] + 0.000403535 diacylglyceryl-N,N,N-trimethylhomoserine (18:1(11Z)/18:3(5Z,9Z,12Z)) [cytosol] + 0.000269737 diacylglyceryl-N,N,N-trimethylhomoserine (18:1(11Z)/18:4(5Z,9Z,12Z,15Z)) [cytosol] + 7.43346e-05 diacylglyceryl-N,N,N-trimethylhomoserine (18:1(9Z)/18:1(11Z)) [cytosol] + 7.43346e-05 diacylglyceryl-N,N,N-trimethylhomoserine (18:1(9Z)/18:1(9Z)) [cytosol] + 0.000201233 diacylglyceryl-N,N,N-trimethylhomoserine (18:1(9Z)/18:2(9Z,12Z)) [cytosol] + 0.000403535 diacylglyceryl-N,N,N-trimethylhomoserine (18:1(9Z)/18:3(5Z,9Z,12Z)) [cytosol] + 0.000269737 diacylglyceryl-N,N,N-trimethylhomoserine (18:1(9Z)/18:4(5Z,9Z,12Z,15Z)) [cytosol] + 7.45306e-05 diacylglyceryl-N,N,N-trimethylhomoserine (18:2(9Z,12Z)/18:1(11Z)) [cytosol] + 7.45306e-05 diacylglyceryl-N,N,N-trimethylhomoserine (18:2(9Z,12Z)/18:1(9Z)) [cytosol] + 0.00040353 diacylglyceryl-N,N,N-trimethylhomoserine (18:2(9Z,12Z)/18:2(9Z,12Z)) [cytosol] + 0.00161842 diacylglyceryl-N,N,N-trimethylhomoserine (18:2(9Z,12Z)/18:3(5Z,9Z,12Z)) [cytosol] + 7.5126e-05 diacylglyceryl-N,N,N-trimethylhomoserine (18:2(9Z,12Z)/18:4(5Z,9Z,12Z,15Z)) [cytosol] + 0.000336279 diacylglyceryl-N,N,N-trimethylhomoserine (18:3(9Z,12Z,15Z)/18:1(11Z)) [cytosol] + 0.000336279 diacylglyceryl-N,N,N-trimethylhomoserine (18:3(9Z,12Z,15Z)/18:1(9Z)) [cytosol] + 0.00108183 diacylglyceryl-N,N,N-trimethylhomoserine (18:3(9Z,12Z,15Z)/18:3(5Z,9Z,12Z)) [cytosol] + 0.000406767 diacylglyceryl-N,N,N-trimethylhomoserine (18:3(9Z,12Z,15Z)/18:4(5Z,9Z,12Z,15Z)) [cytosol] + 0.00217969 dTTP [cytosol] + 0.696996 D-Galactose [cytosol] + 0.081155 L-Glutamine [cytosol] + 0.081155 L-Glutamate [cytosol] + 0.102958 Glycine [cytosol] + 0.0120835 Glycerol [cytosol] + 0.104206 GTP [cytosol] + 29.89 H2O [cytosol] + 0.00121127 L-Histidine [cytosol] + 0.0327043 L-Isoleucine [cytosol] + 0.0823663 L-Leucine [cytosol] + 0.000655436 Loroxanthin [thylakoid Lumen] + 0.00126045 Lutein [thylakoid Lumen] + 0.018169 L-Lysine [cytosol] + 0.328363 D-Mannose [cytosol] + 0.00242254 L-Methionine [cytosol] + 0.000200493 Monogalactosyldiacylglycerol (1-(9Z,12Z)-octadecadienoyl,2-hexadecanoyl, 18:2(9Z,12Z)/16:0) [chloroplast] + 0.00020103 Monogalactosyldiacylglycerol (1-(9Z,12Z)-octadecadienoyl,2-(7Z)-hexadecenoyl, 18:2(9Z,12Z)/16:1(7Z)) [chloroplast] + 0.00020103 Monogalactosyldiacylglycerol (1-(9Z,12Z)-octadecadienoyl,2-(9Z)-hexadecenoyl, 18:2(9Z,12Z)/16:1(9Z)) [chloroplast] + 0.000403142 Monogalactosyldiacylglycerol (1-(9Z,12Z)-octadecadienoyl,2-(7Z,10Z)-hexadecadienoyl, 18:2(9Z,12Z)/16:2(7Z,10Z)) [chloroplast] + 0.000404224 Monogalactosyldiacylglycerol (1-(9Z,12Z)-octadecadienoyl,2-(4Z,7Z,10Z)-hexadecatrienoyl, 18:2(9Z,12Z)/16:3(4Z,7Z,10Z)) [chloroplast] + 0.000404224 Monogalactosyldiacylglycerol (1-(9Z,12Z)-octadecadienoyl,2-(7Z,10Z,13Z)-hexadecatrienoyl, 18:2(9Z,12Z)/16:3(7Z,10Z,13Z)) [chloroplast] + 0.00324254 Monogalactosyldiacylglycerol (1-(9Z,12Z)-octadecadienoyl,2-(4Z,7Z,10Z,13Z)-hexadecatetraenoyl, 18:2(9Z,12Z)/16:4(4Z,7Z,10Z,13Z)) [chloroplast] + 0.00020103 Monogalactosyldiacylglycerol (1-(9Z,12Z,15Z)-octadecatrienoyl,2-hexadecanoyl, 18:3(9Z,12Z,15Z)/16:0) [chloroplast] + 0.00040423 Monogalactosyldiacylglycerol (1-(9Z,12Z,15Z)-octadecatrienoyl,2-(7Z,10Z)-hexadecadienoyl, 18:3(9Z,12Z,15Z)/16:2(7Z,10Z)) [chloroplast] + 0.00324254 Monogalactosyldiacylglycerol (1-(9Z,12Z,15Z)-octadecatrienoyl,2-(4Z,7Z,10Z)-hexadecatrienoyl, 18:3(9Z,12Z,15Z)/16:3(4Z,7Z,10Z)) [chloroplast] + 0.00324254 Monogalactosyldiacylglycerol (1-(9Z,12Z,15Z)-octadecatrienoyl,2-(7Z,10Z,13Z)-hexadecatrienoyl, 18:3(9Z,12Z,15Z)/16:3(7Z,10Z,13Z)) [chloroplast] + 0.0284491 Monogalactosyldiacylglycerol (1-(9Z,12Z,15Z)-octadecatrienoyl,2-(4Z,7Z,10Z,13Z)-hexadecatetraenoyl, 18:3(9Z,12Z,15Z)/16:4(4Z,7Z,10Z,13Z)) [chloroplast] + 0.0005546 Neoxanthin [thylakoid Lumen] + 0.00191944 1-Phosphatidyl-D-myo-inositol (1-(11Z)-octadecenoyl,2-hexadecanoyl, 18:1(11Z)/16:0) [cytosol] + 0.000258387 1-Phosphatidyl-D-myo-inositol (1-(9Z)-octadecenoyl,2-hexadecanoyl, 18:1(9Z)/16:0) [cytosol] + 0.00234571 phosphatidylethanolamine (18:0/18:3(5Z,9Z,12Z)) [cytosol] + 0.000653357 phosphatidylethanolamine (18:0/18:4(5Z,9Z,12Z,15Z)) [cytosol] + 0.00310733 phosphatidylethanolamine (18:1(11Z)/18:3(5Z,9Z,12Z)) [cytosol] + 0.000127175 phosphatidylethanolamine (18:1(11Z)/18:4(5Z,9Z,12Z,15Z)) [cytosol] + 9.41615e-05 phosphatidylethanolamine (18:1(9Z)/18:3(5Z,9Z,12Z)) [cytosol] + 3.85379e-06 phosphatidylethanolamine (18:1(9Z)/18:4(5Z,9Z,12Z,15Z)) [cytosol] + 0.000196544 phosphatidylethanolamine (18:2(9Z,12Z)/18:3(5Z,9Z,12Z)) [cytosol] + 0.000611114 Phosphatidylglycerol (1-(11Z)-octadecenoyl,2-hexadecanoyl, 18:1(11Z)/16:0) [chloroplast] + 0.000449362 Phosphatidylglycerol (1-(11Z)-octadecenoyl,2-(3E)-hexadecenoyl, 18:1(11Z)/16:1(3E)) [chloroplast] + 0.000611114 Phosphatidylglycerol (1-(9Z)-octadecenoyl,2-hexadecanoyl, 18:1(9Z)/16:0) [chloroplast] + 0.000449362 Phosphatidylglycerol (1-(9Z)-octadecenoyl,2-(3E)-hexadecenoyl, 18:1(9Z)/16:1(3E)) [chloroplast] + 0.00073531 Phosphatidylglycerol (1-(9Z,12Z)-octadecadienoyl,2-hexadecanoyl, 18:2(9Z,12Z)/16:0) [chloroplast] + 0.00335883 Phosphatidylglycerol (1-(9Z,12Z)-octadecadienoyl,2-(3E)-hexadecenoyl, 18:2(9Z,12Z)/16:1(3E)) [chloroplast] + 0.000737304 Phosphatidylglycerol (1-(9Z,12Z,15Z)-octadecatrienoyl,2-hexadecanoyl, 18:3(9Z,12Z,15Z)/16:0) [chloroplast] + 0.00123218 Phosphatidylglycerol (1-(9Z,12Z,15Z)-octadecatrienoyl,2-(3E)-hexadecenoyl, 18:3(9Z,12Z,15Z)/16:1(3E)) [chloroplast] + 0.0339155 L-Phenylalanine [cytosol] + 0.030046 Propionate (n-C3:0) [cytosol] + 0.0472395 L-Proline [cytosol] + 1.03784e-06 Rhodopsin [eyespot] + 0.0205916 L-Serine [cytosol] + 0.00244536 Sulfoquinovosyldiacylglycerol (dihexadecanoyl, n-C16:0) [chloroplast] + 0.000483215 Sulfoquinovosyldiacylglycerol (1-(11Z)-octadecenoyl,2-hexadecanoyl, 18:1(11Z)/16:0) [chloroplast] + 0.000483215 Sulfoquinovosyldiacylglycerol (1-(9Z)-octadecenoyl,2-hexadecanoyl, 18:1(9Z)/16:0) [chloroplast] + 0.000726603 Sulfoquinovosyldiacylglycerol (1-(9Z,12Z)-octadecadienoyl,2-hexadecanoyl, 18:2(9Z,12Z)/16:0) [chloroplast] + 0.000776961 Sulfoquinovosyldiacylglycerol (1-(9Z,12Z,15Z)-octadecatrienoyl,2-hexadecanoyl, 18:3(9Z,12Z,15Z)/16:0) [chloroplast] + 0.00640793 starch n=300 repeat units (80 repeat units amylose, 220 repeat units amylopectin, corresponds to maize starch) [chloroplast] + 0.00132863 Triacylglycerol (16:0/18:1(11Z)/16:0) [cytosol] + 0.00128536 Triacylglycerol (16:0/18:1(11Z)/18:0) [cytosol] + 0.00128838 Triacylglycerol (16:0/18:1(11Z)/18:1(11Z)) [cytosol] + 0.00128838 Triacylglycerol (16:0/18:1(11Z)/18:1(9Z)) [cytosol] + 0.00129445 Triacylglycerol (16:0/18:1(11Z)/18:3(5Z,9Z,12Z)) [cytosol] + 0.0012975 Triacylglycerol (16:0/18:1(11Z)/18:4(5Z,9Z,12Z,15Z)) [cytosol] + 0.00132863 Triacylglycerol (16:0/18:1(9Z)/16:0) [cytosol] + 0.00128536 Triacylglycerol (16:0/18:1(9Z)/18:0) [cytosol] + 0.00128838 Triacylglycerol (16:0/18:1(9Z)/18:1(11Z)) [cytosol] + 0.00128838 Triacylglycerol (16:0/18:1(9Z)/18:1(9Z)) [cytosol] + 0.00129445 Triacylglycerol (16:0/18:1(9Z)/18:3(5Z,9Z,12Z)) [cytosol] + 0.0012975 Triacylglycerol (16:0/18:1(9Z)/18:4(5Z,9Z,12Z,15Z)) [cytosol] + 0.00128536 Triacylglycerol (18:0/18:1(9Z)/16:0) [cytosol] + 0.00124483 Triacylglycerol (18:0/18:1(9Z)/18:0) [cytosol] + 0.00124766 Triacylglycerol (18:0/18:1(9Z)/18:1(11Z)) [cytosol] + 0.00124766 Triacylglycerol (18:0/18:1(9Z)/18:1(9Z)) [cytosol] + 0.00125335 Triacylglycerol (18:0/18:1(9Z)/18:3(5Z,9Z,12Z)) [cytosol] + 0.00125621 Triacylglycerol (18:0/18:1(9Z)/18:4(5Z,9Z,12Z,15Z)) [cytosol] + 0.00128838 Triacylglycerol (18:1(11Z)/18:1(11Z)/16:0) [cytosol] + 0.00124766 Triacylglycerol (18:1(11Z)/18:1(11Z)/18:0) [cytosol] + 0.00125051 Triacylglycerol (18:1(11Z)/18:1(11Z)/18:1(11Z)) [cytosol] + 0.00125051 Triacylglycerol (18:1(11Z)/18:1(11Z)/18:1(9Z)) [cytosol] + 0.00125622 Triacylglycerol (18:1(11Z)/18:1(11Z)/18:3(5Z,9Z,12Z)) [cytosol] + 0.0012591 Triacylglycerol (18:1(11Z)/18:1(11Z)/18:4(5Z,9Z,12Z,15Z)) [cytosol] + 0.00128838 Triacylglycerol (18:1(11Z)/18:1(9Z)/16:0) [cytosol] + 0.00124766 Triacylglycerol (18:1(11Z)/18:1(9Z)/18:0) [cytosol] + 0.00125051 Triacylglycerol (18:1(11Z)/18:1(9Z)/18:1(11Z)) [cytosol] + 0.00125051 Triacylglycerol (18:1(11Z)/18:1(9Z)/18:1(9Z)) [cytosol] + 0.00125622 Triacylglycerol (18:1(11Z)/18:1(9Z)/18:3(5Z,9Z,12Z)) [cytosol] + 0.0012591 Triacylglycerol (18:1(11Z)/18:1(9Z)/18:4(5Z,9Z,12Z,15Z)) [cytosol] + 0.00128838 Triacylglycerol (18:1(9Z)/18:1(11Z)/16:0) [cytosol] + 0.00124766 Triacylglycerol (18:1(9Z)/18:1(11Z)/18:0) [cytosol] + 0.00125051 Triacylglycerol (18:1(9Z)/18:1(11Z)/18:1(11Z)) [cytosol] + 0.00125051 Triacylglycerol (18:1(9Z)/18:1(11Z)/18:1(9Z)) [cytosol] + 0.00125622 Triacylglycerol (18:1(9Z)/18:1(11Z)/18:3(5Z,9Z,12Z)) [cytosol] + 0.0012591 Triacylglycerol (18:1(9Z)/18:1(11Z)/18:4(5Z,9Z,12Z,15Z)) [cytosol] + 0.00128838 Triacylglycerol (18:1(9Z)/18:1(9Z)/16:0) [cytosol] + 0.00124766 Triacylglycerol (18:1(9Z)/18:1(9Z)/18:0) [cytosol] + 0.00125051 Triacylglycerol (18:1(9Z)/18:1(9Z)/18:1(11Z)) [cytosol] + 0.00125051 Triacylglycerol (18:1(9Z)/18:1(9Z)/18:1(9Z)) [cytosol] + 0.00125622 Triacylglycerol (18:1(9Z)/18:1(9Z)/18:3(5Z,9Z,12Z)) [cytosol] + 0.0012591 Triacylglycerol (18:1(9Z)/18:1(9Z)/18:4(5Z,9Z,12Z,15Z)) [cytosol] + 0.0823663 L-Threonine [cytosol] + 0.00121127 L-Tryptophan [cytosol] + 0.00121127 L-Tyrosine [cytosol] + 0.0586156 UTP [cytosol] + 0.0593522 L-Valine [cytosol] + 0.000352927 Violaxanthin [thylakoid Lumen] + 0.000302509 Zeaxanthin [thylakoid Lumen] -> 29.89 ADP [cytosol] + 29.89 H+ [cytosol] + 29.89 Phosphate [cytosol]

2. Biomass (mixotrophic)
   0.0370622 Acetate [cytosol] + 3.95421e-06 alpha-Carotene [chloroplast] + 0.279255 L-Alanine [cytosol] + 7.90842e-07 Antheraxanthin [thylakoid Lumen] + 0.524141 L-Arabinose [cytosol] + 0.0936564 L-Arginine [cytosol] + 0.0695384 L-Asparagine [cytosol] + 0.0695384 L-Aspartate [cytosol] + 0.001185 2'-O-all-cis-5,9,12,15-octadecatetraenoyl-sulfoquinovosyldiacylglycerol (2'-18:4(5,9,12,15)/18:1(11Z)/16:0) [cytosol] + 0.001185 2'-O-all-cis-5,9,12,15-octadecatetraenoyl-sulfoquinovosyldiacylglycerol (2'-18:4(5,9,12,15)/18:1(9Z)/16:0) [cytosol] + 0.00118721 2'-O-all-cis-5,9,12,15-octadecatetraenoyl-sulfoquinovosyldiacylglycerol (2'-18:4(5,9,12,15)/18:2(9Z,12Z)/16:0) [cytosol] + 0.00118944 2'-O-all-cis-5,9,12,15-octadecatetraenoyl-sulfoquinovosyldiacylglycerol (2'-18:4(5,9,12,15)/18:3(9Z,12Z,15Z)/16:0) [cytosol] + 0.00118279 2'-O-all-cis-5,9,12-octadecatrienoyl-sulfoquinovosyldiacylglycerol (2'-18:3(5,9,12)/18:1(11Z)/16:0) [cytosol] + 0.00118279 2'-O-all-cis-5,9,12-octadecatrienoyl-sulfoquinovosyldiacylglycerol (2'-18:3(5,9,12)/18:1(9Z)/16:0) [cytosol] + 0.001185 2'-O-all-cis-5,9,12-octadecatrienoyl-sulfoquinovosyldiacylglycerol (2'-18:3(5,9,12)/18:2(9Z,12Z)/16:0) [cytosol] + 0.00118722 2'-O-all-cis-5,9,12-octadecatrienoyl-sulfoquinovosyldiacylglycerol (2'-18:3(5,9,12)/18:3(9Z,12Z,15Z)/16:0) [cytosol] + 29.9486 ATP [cytosol] + 0.0252635 Butyrate (n-C4:0) [cytosol] + 1.10718e-05 beta-Carotene [thylakoid Lumen] + 0.00784283 Chlorophyll a [thylakoid Lumen] + 0.0143406 Chlorophyll b [thylakoid Lumen] + 0.104206 CTP [cytosol] + 0.0122427 L-Cysteine [cytosol] + 0.00217969 dATP [cytosol] + 0.00387501 dCTP [cytosol] + 0.0017281 Digalactosyldiacylglycerol (1-(9Z)-octadecenoyl,2-hexadecanoyl, 18:1(9Z)/16:0) [chloroplast] + 0.000299752 Digalactosyldiacylglycerol (1-(9Z)-octadecenoyl,2-(7Z)-hexadecenoyl, 18:1(9Z)/16:1(7Z)) [chloroplast] + 0.000299752 Digalactosyldiacylglycerol (1-(9Z)-octadecenoyl,2-(9Z)-hexadecenoyl, 18:1(9Z)/16:1(9Z)) [chloroplast] + 0.000400552 Digalactosyldiacylglycerol (1-(9Z)-octadecenoyl,2-(7Z,10Z)-hexadecadienoyl, 18:1(9Z)/16:2(7Z,10Z)) [chloroplast] + 0.000200717 Digalactosyldiacylglycerol (1-(9Z)-octadecenoyl,2-(4Z,7Z,10Z)-hexadecatrienoyl, 18:1(9Z)/16:3(4Z,7Z,10Z)) [chloroplast] + 0.000200717 Digalactosyldiacylglycerol (1-(9Z)-octadecenoyl,2-(7Z,10Z,13Z)-hexadecatrienoyl, 18:1(9Z)/16:3(7Z,10Z,13Z)) [chloroplast] + 0.00333054 Digalactosyldiacylglycerol (1-(9Z,12Z)-octadecadienoyl,2-hexadecanoyl, 18:2(9Z,12Z)/16:0) [chloroplast] + 0.00030041 Digalactosyldiacylglycerol (1-(9Z,12Z)-octadecadienoyl,2-(7Z)-hexadecenoyl, 18:2(9Z,12Z)/16:1(7Z)) [chloroplast] + 0.00030041 Digalactosyldiacylglycerol (1-(9Z,12Z)-octadecadienoyl,2-(9Z)-hexadecenoyl, 18:2(9Z,12Z)/16:1(9Z)) [chloroplast] + 0.000535244 Digalactosyldiacylglycerol (1-(9Z,12Z)-octadecadienoyl,2-(7Z,10Z)-hexadecadienoyl, 18:2(9Z,12Z)/16:2(7Z,10Z)) [chloroplast] + 0.000268213 Digalactosyldiacylglycerol (1-(9Z,12Z)-octadecadienoyl,2-(4Z,7Z,10Z)-hexadecatrienoyl, 18:2(9Z,12Z)/16:3(4Z,7Z,10Z)) [chloroplast] + 0.000268213 Digalactosyldiacylglycerol (1-(9Z,12Z)-octadecadienoyl,2-(7Z,10Z,13Z)-hexadecatrienoyl, 18:2(9Z,12Z)/16:3(7Z,10Z,13Z)) [chloroplast] + 0.00240328 Digalactosyldiacylglycerol (1-(9Z,12Z,15Z)-octadecatrienoyl,2-hexadecanoyl, 18:3(9Z,12Z,15Z)/16:0) [chloroplast] + 0.000536431 Digalactosyldiacylglycerol (1-(9Z,12Z,15Z)-octadecatrienoyl,2-(7Z,10Z)-hexadecadienoyl, 18:3(9Z,12Z,15Z)/16:2(7Z,10Z)) [chloroplast] + 0.000739223 Digalactosyldiacylglycerol (1-(9Z,12Z,15Z)-octadecatrienoyl,2-(4Z,7Z,10Z)-hexadecatrienoyl, 18:3(9Z,12Z,15Z)/16:3(4Z,7Z,10Z)) [chloroplast] + 0.000739223 Digalactosyldiacylglycerol (1-(9Z,12Z,15Z)-octadecatrienoyl,2-(7Z,10Z,13Z)-hexadecatrienoyl, 18:3(9Z,12Z,15Z)/16:3(7Z,10Z,13Z)) [chloroplast] + 0.000269407 Digalactosyldiacylglycerol (1-(9Z,12Z,15Z)-octadecatrienoyl,2-(4Z,7Z,10Z,13Z)-hexadecatetraenoyl, 18:3(9Z,12Z,15Z)/16:4(4Z,7Z,10Z,13Z)) [chloroplast] + 0.00387501 dGTP [cytosol] + 7.6956e-05 diacylglyceryl-N,N,N-trimethylhomoserine (16:0/18:1(11Z)) [cytosol] + 7.6956e-05 diacylglyceryl-N,N,N-trimethylhomoserine (16:0/18:1(9Z)) [cytosol] + 0.00111119 diacylglyceryl-N,N,N-trimethylhomoserine (16:0/18:2(9Z,12Z)) [cytosol] + 0.00389987 diacylglyceryl-N,N,N-trimethylhomoserine (16:0/18:3(5Z,9Z,12Z)) [cytosol] + 0.00209495 diacylglyceryl-N,N,N-trimethylhomoserine (16:0/18:4(5Z,9Z,12Z,15Z)) [cytosol] + 7.43346e-05 diacylglyceryl-N,N,N-trimethylhomoserine (18:1(11Z)/18:1(11Z)) [cytosol] + 7.43346e-05 diacylglyceryl-N,N,N-trimethylhomoserine (18:1(11Z)/18:1(9Z)) [cytosol] + 0.000201233 diacylglyceryl-N,N,N-trimethylhomoserine (18:1(11Z)/18:2(9Z,12Z)) [cytosol] + 0.000403535 diacylglyceryl-N,N,N-trimethylhomoserine (18:1(11Z)/18:3(5Z,9Z,12Z)) [cytosol] + 0.000269737 diacylglyceryl-N,N,N-trimethylhomoserine (18:1(11Z)/18:4(5Z,9Z,12Z,15Z)) [cytosol] + 7.43346e-05 diacylglyceryl-N,N,N-trimethylhomoserine (18:1(9Z)/18:1(11Z)) [cytosol] + 7.43346e-05 diacylglyceryl-N,N,N-trimethylhomoserine (18:1(9Z)/18:1(9Z)) [cytosol] + 0.000201233 diacylglyceryl-N,N,N-trimethylhomoserine (18:1(9Z)/18:2(9Z,12Z)) [cytosol] + 0.000403535 diacylglyceryl-N,N,N-trimethylhomoserine (18:1(9Z)/18:3(5Z,9Z,12Z)) [cytosol] + 0.000269737 diacylglyceryl-N,N,N-trimethylhomoserine (18:1(9Z)/18:4(5Z,9Z,12Z,15Z)) [cytosol] + 7.45306e-05 diacylglyceryl-N,N,N-trimethylhomoserine (18:2(9Z,12Z)/18:1(11Z)) [cytosol] + 7.45306e-05 diacylglyceryl-N,N,N-trimethylhomoserine (18:2(9Z,12Z)/18:1(9Z)) [cytosol] + 0.00040353 diacylglyceryl-N,N,N-trimethylhomoserine (18:2(9Z,12Z)/18:2(9Z,12Z)) [cytosol] + 0.00161842 diacylglyceryl-N,N,N-trimethylhomoserine (18:2(9Z,12Z)/18:3(5Z,9Z,12Z)) [cytosol] + 7.5126e-05 diacylglyceryl-N,N,N-trimethylhomoserine (18:2(9Z,12Z)/18:4(5Z,9Z,12Z,15Z)) [cytosol] + 0.000336279 diacylglyceryl-N,N,N-trimethylhomoserine (18:3(9Z,12Z,15Z)/18:1(11Z)) [cytosol] + 0.000336279 diacylglyceryl-N,N,N-trimethylhomoserine (18:3(9Z,12Z,15Z)/18:1(9Z)) [cytosol] + 0.00108183 diacylglyceryl-N,N,N-trimethylhomoserine (18:3(9Z,12Z,15Z)/18:3(5Z,9Z,12Z)) [cytosol] + 0.000406767 diacylglyceryl-N,N,N-trimethylhomoserine (18:3(9Z,12Z,15Z)/18:4(5Z,9Z,12Z,15Z)) [cytosol] + 0.00217969 dTTP [cytosol] + 0.696996 D-Galactose [cytosol] + 0.09182 L-Glutamine [cytosol] + 0.09182 L-Glutamate [cytosol] + 0.113857 Glycine [cytosol] + 0.0120835 Glycerol [cytosol] + 0.104206 GTP [cytosol] + 29.89 H2O [cytosol] + 0.0127324 L-Histidine [cytosol] + 0.0379523 L-Isoleucine [cytosol] + 0.0930443 L-Leucine [cytosol] + 5.14047e-06 Loroxanthin [thylakoid Lumen] + 9.88553e-06 Lutein [thylakoid Lumen] + 0.0306067 L-Lysine [cytosol] + 0.328363 D-Mannose [cytosol] + 0.0127324 L-Methionine [cytosol] + 0.000200493 Monogalactosyldiacylglycerol (1-(9Z,12Z)-octadecadienoyl,2-hexadecanoyl, 18:2(9Z,12Z)/16:0) [chloroplast] + 0.00020103 Monogalactosyldiacylglycerol (1-(9Z,12Z)-octadecadienoyl,2-(7Z)-hexadecenoyl, 18:2(9Z,12Z)/16:1(7Z)) [chloroplast] + 0.00020103 Monogalactosyldiacylglycerol (1-(9Z,12Z)-octadecadienoyl,2-(9Z)-hexadecenoyl, 18:2(9Z,12Z)/16:1(9Z)) [chloroplast] + 0.000403142 Monogalactosyldiacylglycerol (1-(9Z,12Z)-octadecadienoyl,2-(7Z,10Z)-hexadecadienoyl, 18:2(9Z,12Z)/16:2(7Z,10Z)) [chloroplast] + 0.000404224 Monogalactosyldiacylglycerol (1-(9Z,12Z)-octadecadienoyl,2-(4Z,7Z,10Z)-hexadecatrienoyl, 18:2(9Z,12Z)/16:3(4Z,7Z,10Z)) [chloroplast] + 0.000404224 Monogalactosyldiacylglycerol (1-(9Z,12Z)-octadecadienoyl,2-(7Z,10Z,13Z)-hexadecatrienoyl, 18:2(9Z,12Z)/16:3(7Z,10Z,13Z)) [chloroplast] + 0.00324254 Monogalactosyldiacylglycerol (1-(9Z,12Z)-octadecadienoyl,2-(4Z,7Z,10Z,13Z)-hexadecatetraenoyl, 18:2(9Z,12Z)/16:4(4Z,7Z,10Z,13Z)) [chloroplast] + 0.00020103 Monogalactosyldiacylglycerol (1-(9Z,12Z,15Z)-octadecatrienoyl,2-hexadecanoyl, 18:3(9Z,12Z,15Z)/16:0) [chloroplast] + 0.00040423 Monogalactosyldiacylglycerol (1-(9Z,12Z,15Z)-octadecatrienoyl,2-(7Z,10Z)-hexadecadienoyl, 18:3(9Z,12Z,15Z)/16:2(7Z,10Z)) [chloroplast] + 0.00324254 Monogalactosyldiacylglycerol (1-(9Z,12Z,15Z)-octadecatrienoyl,2-(4Z,7Z,10Z)-hexadecatrienoyl, 18:3(9Z,12Z,15Z)/16:3(4Z,7Z,10Z)) [chloroplast] + 0.00324254 Monogalactosyldiacylglycerol (1-(9Z,12Z,15Z)-octadecatrienoyl,2-(7Z,10Z,13Z)-hexadecatrienoyl, 18:3(9Z,12Z,15Z)/16:3(7Z,10Z,13Z)) [chloroplast] + 0.0284491 Monogalactosyldiacylglycerol (1-(9Z,12Z,15Z)-octadecatrienoyl,2-(4Z,7Z,10Z,13Z)-hexadecatetraenoyl, 18:3(9Z,12Z,15Z)/16:4(4Z,7Z,10Z,13Z)) [chloroplast] + 4.34963e-06 Neoxanthin [thylakoid Lumen] + 0.00191944 1-Phosphatidyl-D-myo-inositol (1-(11Z)-octadecenoyl,2-hexadecanoyl, 18:1(11Z)/16:0) [cytosol] + 0.000258387 1-Phosphatidyl-D-myo-inositol (1-(9Z)-octadecenoyl,2-hexadecanoyl, 18:1(9Z)/16:0) [cytosol] + 0.00234571 phosphatidylethanolamine (18:0/18:3(5Z,9Z,12Z)) [cytosol] + 0.000653357 phosphatidylethanolamine (18:0/18:4(5Z,9Z,12Z,15Z)) [cytosol] + 0.00310733 phosphatidylethanolamine (18:1(11Z)/18:3(5Z,9Z,12Z)) [cytosol] + 0.000127175 phosphatidylethanolamine (18:1(11Z)/18:4(5Z,9Z,12Z,15Z)) [cytosol] + 9.41615e-05 phosphatidylethanolamine (18:1(9Z)/18:3(5Z,9Z,12Z)) [cytosol] + 3.85379e-06 phosphatidylethanolamine (18:1(9Z)/18:4(5Z,9Z,12Z,15Z)) [cytosol] + 0.000196544 phosphatidylethanolamine (18:2(9Z,12Z)/18:3(5Z,9Z,12Z)) [cytosol] + 0.000611114 Phosphatidylglycerol (1-(11Z)-octadecenoyl,2-hexadecanoyl, 18:1(11Z)/16:0) [chloroplast] + 0.000449362 Phosphatidylglycerol (1-(11Z)-octadecenoyl,2-(3E)-hexadecenoyl, 18:1(11Z)/16:1(3E)) [chloroplast] + 0.000611114 Phosphatidylglycerol (1-(9Z)-octadecenoyl,2-hexadecanoyl, 18:1(9Z)/16:0) [chloroplast] + 0.000449362 Phosphatidylglycerol (1-(9Z)-octadecenoyl,2-(3E)-hexadecenoyl, 18:1(9Z)/16:1(3E)) [chloroplast] + 0.00073531 Phosphatidylglycerol (1-(9Z,12Z)-octadecadienoyl,2-hexadecanoyl, 18:2(9Z,12Z)/16:0) [chloroplast] + 0.00335883 Phosphatidylglycerol (1-(9Z,12Z)-octadecadienoyl,2-(3E)-hexadecenoyl, 18:2(9Z,12Z)/16:1(3E)) [chloroplast] + 0.000737304 Phosphatidylglycerol (1-(9Z,12Z,15Z)-octadecatrienoyl,2-hexadecanoyl, 18:3(9Z,12Z,15Z)/16:0) [chloroplast] + 0.00123218 Phosphatidylglycerol (1-(9Z,12Z,15Z)-octadecatrienoyl,2-(3E)-hexadecenoyl, 18:3(9Z,12Z,15Z)/16:1(3E)) [chloroplast] + 0.0400335 L-Phenylalanine [cytosol] + 0.030046 Propionate (n-C3:0) [cytosol] + 0.0519089 L-Proline [cytosol] + 1.03784e-06 Rhodopsin [eyespot] + 0.0208125 L-Serine [cytosol] + 0.00244536 Sulfoquinovosyldiacylglycerol (dihexadecanoyl, n-C16:0) [chloroplast] + 0.000483215 Sulfoquinovosyldiacylglycerol (1-(11Z)-octadecenoyl,2-hexadecanoyl, 18:1(11Z)/16:0) [chloroplast] + 0.000483215 Sulfoquinovosyldiacylglycerol (1-(9Z)-octadecenoyl,2-hexadecanoyl, 18:1(9Z)/16:0) [chloroplast] + 0.000726603 Sulfoquinovosyldiacylglycerol (1-(9Z,12Z)-octadecadienoyl,2-hexadecanoyl, 18:2(9Z,12Z)/16:0) [chloroplast] + 0.000776961 Sulfoquinovosyldiacylglycerol (1-(9Z,12Z,15Z)-octadecatrienoyl,2-hexadecanoyl, 18:3(9Z,12Z,15Z)/16:0) [chloroplast] + 0.00640793 starch n=300 repeat units (80 repeat units amylose, 220 repeat units amylopectin, corresponds to maize starch) [chloroplast] + 0.00132863 Triacylglycerol (16:0/18:1(11Z)/16:0) [cytosol] + 0.00128536 Triacylglycerol (16:0/18:1(11Z)/18:0) [cytosol] + 0.00128838 Triacylglycerol (16:0/18:1(11Z)/18:1(11Z)) [cytosol] + 0.00128838 Triacylglycerol (16:0/18:1(11Z)/18:1(9Z)) [cytosol] + 0.00129445 Triacylglycerol (16:0/18:1(11Z)/18:3(5Z,9Z,12Z)) [cytosol] + 0.0012975 Triacylglycerol (16:0/18:1(11Z)/18:4(5Z,9Z,12Z,15Z)) [cytosol] + 0.00132863 Triacylglycerol (16:0/18:1(9Z)/16:0) [cytosol] + 0.00128536 Triacylglycerol (16:0/18:1(9Z)/18:0) [cytosol] + 0.00128838 Triacylglycerol (16:0/18:1(9Z)/18:1(11Z)) [cytosol] + 0.00128838 Triacylglycerol (16:0/18:1(9Z)/18:1(9Z)) [cytosol] + 0.00129445 Triacylglycerol (16:0/18:1(9Z)/18:3(5Z,9Z,12Z)) [cytosol] + 0.0012975 Triacylglycerol (16:0/18:1(9Z)/18:4(5Z,9Z,12Z,15Z)) [cytosol] + 0.00128536 Triacylglycerol (18:0/18:1(9Z)/16:0) [cytosol] + 0.00124483 Triacylglycerol (18:0/18:1(9Z)/18:0) [cytosol] + 0.00124766 Triacylglycerol (18:0/18:1(9Z)/18:1(11Z)) [cytosol] + 0.00124766 Triacylglycerol (18:0/18:1(9Z)/18:1(9Z)) [cytosol] + 0.00125335 Triacylglycerol (18:0/18:1(9Z)/18:3(5Z,9Z,12Z)) [cytosol] + 0.00125621 Triacylglycerol (18:0/18:1(9Z)/18:4(5Z,9Z,12Z,15Z)) [cytosol] + 0.00128838 Triacylglycerol (18:1(11Z)/18:1(11Z)/16:0) [cytosol] + 0.00124766 Triacylglycerol (18:1(11Z)/18:1(11Z)/18:0) [cytosol] + 0.00125051 Triacylglycerol (18:1(11Z)/18:1(11Z)/18:1(11Z)) [cytosol] + 0.00125051 Triacylglycerol (18:1(11Z)/18:1(11Z)/18:1(9Z)) [cytosol] + 0.00125622 Triacylglycerol (18:1(11Z)/18:1(11Z)/18:3(5Z,9Z,12Z)) [cytosol] + 0.0012591 Triacylglycerol (18:1(11Z)/18:1(11Z)/18:4(5Z,9Z,12Z,15Z)) [cytosol] + 0.00128838 Triacylglycerol (18:1(11Z)/18:1(9Z)/16:0) [cytosol] + 0.00124766 Triacylglycerol (18:1(11Z)/18:1(9Z)/18:0) [cytosol] + 0.00125051 Triacylglycerol (18:1(11Z)/18:1(9Z)/18:1(11Z)) [cytosol] + 0.00125051 Triacylglycerol (18:1(11Z)/18:1(9Z)/18:1(9Z)) [cytosol] + 0.00125622 Triacylglycerol (18:1(11Z)/18:1(9Z)/18:3(5Z,9Z,12Z)) [cytosol] + 0.0012591 Triacylglycerol (18:1(11Z)/18:1(9Z)/18:4(5Z,9Z,12Z,15Z)) [cytosol] + 0.00128838 Triacylglycerol (18:1(9Z)/18:1(11Z)/16:0) [cytosol] + 0.00124766 Triacylglycerol (18:1(9Z)/18:1(11Z)/18:0) [cytosol] + 0.00125051 Triacylglycerol (18:1(9Z)/18:1(11Z)/18:1(11Z)) [cytosol] + 0.00125051 Triacylglycerol (18:1(9Z)/18:1(11Z)/18:1(9Z)) [cytosol] + 0.00125622 Triacylglycerol (18:1(9Z)/18:1(11Z)/18:3(5Z,9Z,12Z)) [cytosol] + 0.0012591 Triacylglycerol (18:1(9Z)/18:1(11Z)/18:4(5Z,9Z,12Z,15Z)) [cytosol] + 0.00128838 Triacylglycerol (18:1(9Z)/18:1(9Z)/16:0) [cytosol] + 0.00124766 Triacylglycerol (18:1(9Z)/18:1(9Z)/18:0) [cytosol] + 0.00125051 Triacylglycerol (18:1(9Z)/18:1(9Z)/18:1(11Z)) [cytosol] + 0.00125051 Triacylglycerol (18:1(9Z)/18:1(9Z)/18:1(9Z)) [cytosol] + 0.00125622 Triacylglycerol (18:1(9Z)/18:1(9Z)/18:3(5Z,9Z,12Z)) [cytosol] + 0.0012591 Triacylglycerol (18:1(9Z)/18:1(9Z)/18:4(5Z,9Z,12Z,15Z)) [cytosol] + 0.0345243 L-Threonine [cytosol] + 0.00159155 L-Tryptophan [cytosol] + 0.00159155 L-Tyrosine [cytosol] + 0.0586156 UTP [cytosol] + 0.064274 L-Valine [cytosol] + 2.76795e-06 Violaxanthin [thylakoid Lumen] + 2.37253e-06 Zeaxanthin [thylakoid Lumen] -> 29.89 ADP [cytosol] + 29.89 H+ [cytosol] + 29.89 Phosphate [cytosol]

Subsystem: Biomass